Riboflavin metabolism in Methanothermococcus okinawensis (strain DSM 14208 / JCM 11175 / IH1)
Subsystem of Path2Models BMID000000141815, a genome-scale metabolic model of Methanothermococcus okinawensis (strain DSM 14208 / JCM 11175 / IH1). It holds 13 reactions and 18 genes.
The model assigns no subsystems; reactions are grouped by the KEGG pathway of their KEGG reaction, so a group may be only a fragment of its pathway. Arrows are two-way because the pipeline did not curate directions.

1. CTP:riboflavin 5'-phosphotransferase, EC 2.7.1.161
   H(+) + CDP + flavin mononucleotide <=> riboflavin + CTP(3-)  (intracellular)
   Genes: ribK or MetaCyc_GHB9_525_MONOMER
   KEGG R08574

2. 6,7-Dimethyl-8-(1-D-ribityl)lumazine:6,7-dimethyl-8-(1-D-ribityl)lumazine 2,3-butanediyltransferase, EC 2.5.1.9
   H(+) + riboflavin + 5-amino-6-(D-ribitylamino)uracil <=> H(+) + 2 6,7-dimethyl-8-(1-D-ribityl)lumazine  (intracellular)
   Genes: ribC or MetaCyc_GHB9_527_MONOMER or MetaCyc_GHB9_1387_MONOMER
   KEGG R00066

3. 5-amino-6-(D-ribitylamino)uracil butanedionetransferase, EC 2.5.1.78, 2.5.1.9
   H(+) + 6,7-dimethyl-8-(1-D-ribityl)lumazine + 2 H2O + phosphate <=> H(+) + 1-deoxy-L-glycero-tetrulose 4-phosphate + 5-amino-6-(D-ribitylamino)uracil  (intracellular)
   Genes: ribH or MetaCyc_GHB9_1387_MONOMER
   KEGG R04457

4. R07280, EC 3.1.3.-
   5-amino-6-(D-ribitylamino)uracil + phosphate <=> 5-amino-6-(5-phospho-D-ribitylamino)uracil + H2O  (intracellular)
   KEGG R07280

5. 5-amino-6-(5-phosphoribitylamino)uracil:NADP+ 1'-oxidoreductase, EC 1.1.1.193
   H(+) + 5-amino-6-(5-phospho-D-ribosylamino)uracil + NADPH <=> 5-amino-6-(5-phospho-D-ribitylamino)uracil + NADP(+)  (intracellular)
   Genes: MetaCyc_GHB9_1436_MONOMER
   KEGG R03458

6. 2,5-diamino-6-(5-phospho-D-ribitylamino)pyrimidin-4(3H)-one:NADP+ 1'-oxidoreductase, EC 1.1.1.302
   H(+) + NADPH + 2,5-diamino-4-hydroxy-6-(5-phosphonatoribosylamino)pyrimidine(3-) <=> 2,5-diamino-6-(1-D-ribitylamino)pyrimidin-4(3H)-one 5'-phosphate + NADP(+)  (intracellular)
   Genes: METOK_RS07100
   KEGG R09376

7. 2,5-diamino-6-(5-phospho-D-ribitylamino)pyrimidin-4(3H)-one:NAD+ 1'-oxidoreductase, EC 1.1.1.302
   H(+) + NADH(2-) + 2,5-diamino-4-hydroxy-6-(5-phosphonatoribosylamino)pyrimidine(3-) <=> 2,5-diamino-6-(1-D-ribitylamino)pyrimidin-4(3H)-one 5'-phosphate + NAD(+)  (intracellular)
   Genes: METOK_RS07100
   KEGG R09375

8. FMNH2:NADP+ oxidoreductase, EC 1.5.1.-, 1.5.1.29, 1.5.1.38, 1.5.1.39
   2 H(+) + flavin mononucleotide + NADPH <=> FMNH2 + NADP(+)  (intracellular)
   Genes: MetaCyc_GHB9_1471_MONOMER or MetaCyc_GHB9_1650_MONOMER
   KEGG R05706

9. D-ribulose 5-phosphate formate-lyase (L-3,4-dihydroxybutan-2-one 4-phosphate-forming), EC 4.1.99.12
   H(+) + 1-deoxy-L-glycero-tetrulose 4-phosphate + formate <=> D-ribulose 5-phosphate(2-)  (intracellular)
   Genes: ribB or MetaCyc_GHB9_526_MONOMER
   KEGG R07281

10. ATP:riboflavin 5'-phosphotransferase, EC 2.7.1.26
   H(+) + flavin mononucleotide + ADP <=> riboflavin + ATP  (intracellular)
   Genes: ribK
   KEGG R00549

11. GTP 8,9-hydrolase (phosphate-forming), EC 3.5.4.29
   3 H2O + GTP <=> 2 H(+) + 2-amino-5-formylamino-6-(1-D-ribosylamino)pyrimidin-4(3H)-one 5'-phosphate + 2 phosphate  (intracellular)
   Genes: METOK_RS01745 or MetaCyc_GHB9_355_MONOMER
   KEGG R07306

12. 2-amino-5-formylamino-6-(5-phospho-D-ribosylamino)pyrimidin-4(3H)-one amidohydrolase, EC 3.5.1.102
   H2O + 2-amino-5-formylamino-6-(1-D-ribosylamino)pyrimidin-4(3H)-one 5'-phosphate <=> H(+) + formate + 2,5-diamino-4-hydroxy-6-(5-phosphonatoribosylamino)pyrimidine(3-)  (intracellular)
   Genes: arfB or MetaCyc_GHB9_1439_MONOMER
   KEGG R09374

13. ATP:FMN adenylyltransferase, EC 2.7.7.2
   H(+) + ATP + flavin mononucleotide <=> diphosphate(3-) + FAD  (intracellular)
   Genes: METOK_RS05420 or MetaCyc_GHB9_1101_MONOMER
   KEGG R00161

Genes: ribB, MetaCyc_GHB9_526_MONOMER, ribH, MetaCyc_GHB9_1387_MONOMER, ribC, MetaCyc_GHB9_527_MONOMER, ribK, MetaCyc_GHB9_525_MONOMER, METOK_RS07100, METOK_RS01745, MetaCyc_GHB9_355_MONOMER, arfB, MetaCyc_GHB9_1439_MONOMER, METOK_RS05420, MetaCyc_GHB9_1101_MONOMER, MetaCyc_GHB9_1471_MONOMER, MetaCyc_GHB9_1650_MONOMER, MetaCyc_GHB9_1436_MONOMER